Pentose phosphate pathway in Firmicutes bacterium CAG:424 (metagenomic species pangenome msp_0182)
Subsystem of Gut microbiome atlas model msp_0182, a genome-scale metabolic model of Firmicutes bacterium CAG:424 (metagenomic species pangenome msp_0182). It holds 17 reactions.
The model file names no subsystems; reactions are grouped by the subsystem or pathway that their identifiers have in BiGG, VMH, KEGG or MetaCyc, so a group may be only a fragment of its pathway.

1. ATP:D-ribose 5-phosphotransferase, EC 2.7.1.15
   ATP + D-Ribose -> ADP + ribose-5-phosphate  (cytosol)

2. ATP:D-ribose-5-phosphate pyrophosphotransferase, EC 2.7.6.1
   ATP + ribose-5-phosphate -> AMP + PRPP  (cytosol)

3. D-Ribose-5-phosphate ketol-isomerase, EC 5.3.1.6
   ribose-5-phosphate <-> D-Ribulose5-phosphate  (cytosol)

4. D-Ribulose-5-phosphate 3-epimerase, EC 5.1.3.1
   D-Ribulose5-phosphate <-> D-Xylulose5-phosphate  (cytosol)

5. D-arabino-3-Hexulose 6-phosphate formaldehyde-lyase, EC 4.1.2.-
   Formaldehyde + D-Ribulose5-phosphate -> D-arabino-6-Phospho-hex-3-ulose  (cytosol)

6. D-Ribose 1,5-phosphomutase, EC 5.4.2.2, 5.4.2.7
   Ribose 1-phosphate <-> ribose-5-phosphate  (cytosol)

7. beta-D-Glucose:NAD+ 1-oxoreductase, EC 1.1.1.47
   NAD + beta-D-Glucose <-> NADH + H+ + Gluconolactone  (cytosol)

8. beta-D-Glucose:NADP+ 1-oxoreductase, EC 1.1.1.47
   NADP + beta-D-Glucose <-> NADPH + H+ + Gluconolactone  (cytosol)

9. ATP:2-dehydro-3-deoxy-D-gluconate 6-phosphotransferase, EC 2.7.1.45
   ATP + 2-keto-3-deoxygluconate -> ADP + 2-Keto-3-deoxy-6-phosphogluconate  (cytosol)

10. 2-dehydro-3-deoxy-D-gluconate-6-phosphate, EC 4.1.2.14
   2-Keto-3-deoxy-6-phosphogluconate <-> Pyruvate + Glyceraldehyde3-phosphate  (cytosol)

11. 2-Deoxy-D-ribose-5-phosphate acetaldehyde-lyase, EC 4.1.2.4
   deoxyribose-5-phosphate <-> Acetaldehyde + Glyceraldehyde3-phosphate  (cytosol)

12. Sedoheptulose-7-phosphate:D-glyceraldehyde-3-phosphate, EC 2.2.1.1
   Glyceraldehyde3-phosphate + Sedoheptulose7-phosphate -> ribose-5-phosphate + D-Xylulose5-phosphate  (cytosol)

13. Sedoheptulose-7-phosphate:D-glyceraldehyde-3-phosphate, EC 2.2.1.2
   Glyceraldehyde3-phosphate + Sedoheptulose7-phosphate <-> D-fructose-6-phosphate + D-Erythrose4-phosphate  (cytosol)

14. 6-Phospho-D-glucono-1,5-lactone lactonohydrolase, EC 3.1.1.31
   H2O + 6-phospho-D-glucono-1-5-lactone -> H+ + 6-Phospho-D-gluconate  (cytosol)

15. 2-Deoxy-D-ribose 1-phosphate 1,5-phosphomutase, EC 5.4.2.7
   deoxyribose-1-phosphate <-> deoxyribose-5-phosphate  (cytosol)

16. Deoxyribokinase, EC 2.7.1.15
   ADP + deoxyribose-5-phosphate <-> ATP + Thyminose  (cytosol)

17. glycerate kinase, EC 2.7.1.31
   ATP + Glycerate -> ADP + 2-Phospho-D-glycerate  (cytosol)